UDP-N-acetyl-D-glucosamine biosynthesis I in an organism or community that the file does not name
Subsystem of B_producta (DriesClose/Validation-PaRMMoSaHN), a genome-scale metabolic model of an organism or community that the file does not name. It holds 8 reactions and 4 genes.

1. UTP:N-acetyl-alpha-D-glucosamine-1-phosphate uridylyltransferase, EC 2.7.7.23
   UTP + N-Acetyl-D-glucosamine1-phosphate ⇌ PPi + UDP-N-acetylglucosamine  (cytosol)

2. D-glucose-6-phosphate aldose-ketose-isomerase, EC 5.3.1.9
   D-glucose-6-phosphate ⇌ D-fructose-6-phosphate  (cytosol)
   Genes: OCPOBL_16605 or OCPOBL_20340

3. L-glutamine:D-fructose-6-phosphate isomerase (deaminating), EC 2.6.1.16, 5.3.1.19
   L-Glutamine + D-fructose-6-phosphate ⇌ L-Glutamate + D-Glucosamine phosphate  (cytosol)
   Genes: OCPOBL_27280

4. L-glutamine:D-fructose-6-phosphate isomerase (deaminating), EC 2.6.1.16, 5.3.1.19
   L-Glutamine + 6-O-phosphonato-beta-D-fructofuranose ⇌ L-Glutamate + D-Glucosamine phosphate  (cytosol)
   Genes: OCPOBL_27280

5. D-Glucosamine 1-phosphate 1,6-phosphomutase, EC 5.4.2.10
   D-Glucosamine1-phosphate ⇌ D-Glucosamine phosphate  (cytosol)
   Genes: OCPOBL_27330

6. beta-D-Glucose 6-phosphate ketol-isomerase, EC 5.3.1.9
   beta-D-Glucose 6-phosphate ⇌ D-fructose-6-phosphate  (cytosol)
   Genes: OCPOBL_16605 or OCPOBL_20340

7. alpha-D-Glucose 6-phosphate ketol-isomerase, EC 5.3.1.9
   D-glucose-6-phosphate ⇌ beta-D-Glucose 6-phosphate  (cytosol)
   Genes: OCPOBL_16605 or OCPOBL_20340

8. alpha-D-Glucose 6-phosphate ketol-isomerase, EC 5.3.1.9
   6-O-phosphonato-alpha-D-glucopyranose ⇌ 6-O-phosphonato-beta-D-fructofuranose  (cytosol)
   Genes: OCPOBL_16605 or OCPOBL_20340

Genes: OCPOBL_27280, OCPOBL_16605, OCPOBL_20340, OCPOBL_27330